777.26 (emmamglass/Bacterial_Pathogens_GENRE_Database): Ether lipid metabolism
Organism: Coxiella burnetii
4 reactions and 4 genes.
The model file names no subsystems; reactions are grouped by the subsystem or pathway that their identifiers have in BiGG, VMH, KEGG or MetaCyc, so a group may be only a fragment of its pathway.
Identifiers like cbs:COXBURSA331_A2176 are KEGG genes, often of other species, which seem to stand in for this genome's matching genes.

1. 1-Acyl-Glycerone-3-Phosphate:Long-Chain-Alcohol O-3-Phospho-2-Oxopropanyltransferase (rxn06644_c), EC 2.5.1.26
   Long-chain alcohol + Acylglycerone phosphate <=> Long-chain acid anion + O-Alkylglycerone phosphate  (cytosol)
   Genes: cbs:COXBURSA331_A2176

2. R07385 (rxn33140_c), EC 3.1.4.4
   Plasmenylethanolamine + H2O <=> Aminoethanol + 2-Acyl-1-(1-alkenyl)-sn-glycero-3-phosphate + H+  (cytosol)
   Genes: dex:HWD60_04795 or cbu:CBU_0968

3. Plasmanylcholine 2-acylhydrolase (rxn07264_c), EC 3.1.1.4
   1-Radyl-2-acyl-sn-glycero-3-phosphocholine + H2O <=> Carboxylic acid + 1-Alkyl-sn-glycero-3-phosphocholine + H+  (cytosol)
   Genes: cbu:CBU_0489

4. Plasmenylethanolamine 2-acylhydrolase (rxn07256_c), EC 3.1.1.4
   H2O + Plasmenylethanolamine <=> 1-Alkenylglycerophosphoethanolamine + Carboxylic acid + H+  (cytosol)
   Genes: cbu:CBU_0489